Organism: Bacteroides coprophilus DSM 18228 = JCM 13818
Category: Metabolite Pathway / Metabolic
Propagated by homology from SMP0000792

## Description
L-Glutamine is transported into the cytoplasm through a glutamine ABC transporter. Once inside, L-glutamine is metabolized with glutaminase to produce an L-glutamic acid. This process can be reversed through a glutamine synthetase resulting in L-glutamine. L-glutamic acid can also be transported into the cytoplasm through various methods: a glutamate/aspartate:H+ symporter GltP, a glutamate:sodium symporter, or a glutamate/aspartate ABC transporter. L-Glutamic acid can proceed to L-glutamate metabolism or it can undergo a reversible reaction through a glutamate racemase resulting in D-glutamic acid. This compound can also be obtained from D-glutamine interacting with a glutaminase. D-Glutamic acid reacts with UDP-N-acetylmuramoyl-L-alanine through an ATP-driven UDP-N-acetylmuramoylalanine-D-glutamate ligase resulting in a UDP-N-acetylmuramoyl-L-alanyl-D-glutamate which is then integrated into peptidoglycan biosynthesis. UDP-N-acetylmuramoyl-L-alanine comes from the amino sugar and nucleotide sugar metabolism product, UDP-N-acetylmuraminate which reacts with L-alanine through an ATP-driven UDP-N-acetylmuramate-L-alanine ligase.

Pathway: D-Glutamine and D-Glutamate Metabolism (SMP0381529, PW389403)